Cardiolipin Biosynthesis CL(a-13:0/i-18:0/i-24:0/a-13:0)[rac] (SMP0522811)

Organism: Mus musculus
Category: Metabolite Pathway / Metabolic

Description:
Cardiolipin (CL) is an important component of the inner mitochondrial membrane where it constitutes about 20% of the total lipid composition. It is essential for the optimal function of numerous enzymes that are involved in mitochondrial energy metabolism (Wikipedia). Cardiolipin biosynthesis occurs mainly in the mitochondria, but there also exists an alternative synthesis route for CDP-diacylglycerol that takes place in the endoplasmic reticulum. This second route may supplement this pathway. All membrane-localized enzymes are coloured dark green in the image. First, dihydroxyacetone phosphate (or glycerone phosphate) from glycolysis is used by the cytosolic enzyme glycerol-3-phosphate dehydrogenase [NAD(+)] to synthesize sn-glycerol 3-phosphate. Second, the mitochondrial outer membrane enzyme glycerol-3-phosphate acyltransferase esterifies an acyl-group to the sn-1 position of sn-glycerol 3-phosphate to form 1-acyl-sn-glycerol 3-phosphate (lysophosphatidic acid or LPA). Third, the enzyme 1-acyl-sn-glycerol-3-phosphate acyltransferase converts LPA into phosphatidic acid (PA or 1,2-diacyl-sn-glycerol 3-phosphate) by esterifying an acyl-group to the sn-2 position of the glycerol backbone. PA is then transferred to the inner mitochondrial membrane to continue cardiolipin synthesis. Fourth, magnesium-dependent phosphatidate cytidylyltransferase catalyzes the conversion of PA into CDP-diacylglycerol. Fifth, CDP-diacylglycerol--glycerol-3-phosphate 3-phosphatidyltransferase synthesizes phosphatidylglycerophosphate (PGP). Sixth, phosphatidylglycerophosphatase and protein-tyrosine phosphatase dephosphorylates PGP to form phosphatidylglycerol (PG). Last, cardiolipin synthase catalyzes the synthesis of cardiolipin by transferring a phosphatidyl group from a second CDP-diacylglycerol to PG. It requires a divalent metal cation cofactor.

References:
PMID 3027100, PMID 3755721, PMID 3015943, PMID 1721057, PMID 16682971, PMID 16141072